Nucleotide interconversion in Staphylococcus aureus M0823
Subsystem of AGORA2 Staphylococcus aureus M0823, a genome-scale metabolic model of Staphylococcus aureus M0823, version 2.01. It holds 67 reactions and 30 genes.

- 2,3-cyclic UMP(1-) + H2O -> 3-UMP(2-) + H+ in the cytosol. 2,3-Cyclic UMP 3-nucleotidohydrolase (EC 3.1.4.16), encoded by U3K_RS04770 or U3K_RS08935.
- 2,3-Cyclic CMP + H2O -> 3-cmp + H+ in the cytosol. 2,3-Cyclic CMP 3-nucleotidohydrolase (EC 3.1.4.16), encoded by U3K_RS04770 or U3K_RS08935.
- 2,3-Cyclic AMP + H2O -> 3-AMP(2-) + H+ in the cytosol. 2,3-Cyclic AMP 3-nucleotidohydrolase (EC 3.1.4.16), encoded by U3K_RS04770 or U3K_RS08935.
- 2,3-Cyclic GMP + H2O -> 3-GMP + H+ in the cytosol. 2,3-Cyclic GMP 3-nucleotidohydrolase (EC 3.1.4.16), encoded by U3K_RS04770 or U3K_RS08935.
- AMP + ATP <-> 2 ADP in the cytosol. Adenylate Kinase (EC 2.7.4.3), encoded by 1158699.3.2244_17.peg.
- AMP + triphosphate(5-) <-> ADP + Diphosphate in the cytosol. adenylate kinase (Inorganic triphosphate) (EC 2.7.4.3), encoded by U3K_RS15635.
- AMP + GTP <-> ADP + GDP in the cytosol. Adentylate Kinase (GTP) (EC 2.7.4.10, 2.7.4.4), encoded by 1158699.3.2244_17.peg.
- ATP -> 3,5-cyclic AMP(1-) + Diphosphate in the cytosol. Adenylate Cyclase (EC 4.6.1.1), encoded by U3K_RS08835 or U3K_RS08835.
- ADPribose + H2O -> AMP + 2 H+ + alpha-D-Ribose 5-phosphate in the cytosol. ADPribose Diphosphatase (EC 3.6.1.13), encoded by U3K_RS11910.
- H2O + adenosine 3,5-bismonophosphate(4-) -> AMP + phosphate in the cytosol. 3, 5-Bisphosphate Nucleotidase (EC 3.1.3.7, 3.1.3.97), no gene assigned.
- ATP + Cytidine -> ADP + CMP + H+ in the cytosol. ATPcytidine 5-Phosphotransferase (EC 2.7.1.213, 2.7.1.48), encoded by U3K_RS12460.
- Cytidine + GTP -> CMP + GDP + H+ in the cytosol. cytidine kinase (GTP) (EC 2.7.1.213, 2.7.1.48), encoded by U3K_RS12460.
- ATP + CMP <-> ADP + CDP in the cytosol. Cytidylate Kinase (CMP) (EC 2.7.4.14, 2.7.4.25), encoded by U3K_RS11550.
- AMP + CTP <-> ADP + CDP in the cytosol. adenylate kinase (CTP), encoded by 1158699.3.2244_17.peg.
- ATP + CDP <-> ADP + CTP in the cytosol. Nucleoside-Diphosphate Kinase (ATP:CDP) (EC 2.7.4.6), encoded by U3K_RS11510.
- CTP + Reduced thioredoxin -> dCTP + H2O + Oxidized thioredoxin in the cytosol. ribonucleoside-triphosphate reductase (CTP) (EC 1.17.4.2), encoded by U3K_RS17525.
- AMP + dCTP <-> ADP + dCDP in the cytosol. adenylate kinase (dCTP), encoded by 1158699.3.2244_17.peg.
- ATP + dCMP <-> ADP + dCDP in the cytosol. Cytidylate Kinase (dCMP) (EC 2.7.4.13, 2.7.4.14, 2.7.4.25), encoded by U3K_RS11550.
- ATP + dCDP <-> ADP + dCTP in the cytosol. Nucleoside-Diphosphate Kinase (ATP:dCDP) (EC 2.7.4.6), encoded by U3K_RS11510.
- CDP + Reduced thioredoxin -> dCDP + H2O + Oxidized thioredoxin in the cytosol. Ribonucleoside-Diphosphate Reductase (CDP) (EC 1.17.4.1), encoded by U3K_RS07585 and U3K_RS07590 and U3K_RS07580.
- ATP + Deoxyuridine -> ADP + dUMP + H+ in the cytosol. Deoxyuridine Kinase (ATP:Deoxyuridine) (EC 2.7.1.145, 2.7.1.21), encoded by U3K_RS15095.
- dUMP + 5,10-Methylenetetrahydrofolate -> 7,8-Dihydrofolate + dTMP in the cytosol. Thymidylate Synthase (EC 2.1.1.45), encoded by 1158699.3.1402_20.peg.
- ATP + dTMP -> ADP + dTDP in the cytosol. DTMP Kinase (EC 2.7.4.12, 2.7.4.13, 2.7.4.9), encoded by U3K_RS06295.
- AMP + dTTP <-> ADP + dTDP in the cytosol. adenylate kinase (dTTP), encoded by 1158699.3.2244_17.peg.
- ATP + dTDP <-> ADP + dTTP in the cytosol. Nucleoside-Diphosphate Kinase (ATP:dTDP) (EC 2.7.4.6), encoded by U3K_RS11510.
- Deoxyuridine + phosphate <-> 2-Deoxy-D-ribose 1-phosphate + uracil in the cytosol. Deoxyuridine Phosphorylase (EC 2.4.2.1, 2.4.2.2, 2.4.2.3, 2.4.2.4), encoded by (U3K_RS04725 or U3K_RS15190) or U3K_RS15180.
- H2O + Inosine -> Hypoxanthine + D-ribose in the cytosol. Inosine hydrolase (EC 3.2.2.8), encoded by U3K_RS05250.
- ATP + GDP <-> ADP + GTP in the cytosol. Nucleoside-Diphosphate Kinase (ATP:GDP) (EC 2.7.4.6), encoded by U3K_RS11510.
- ATP + UDP <-> ADP + UTP in the cytosol. Nucleoside-Diphosphate Kinase (ATP:UDP) (EC 2.7.4.6), encoded by 1158699.3.1443_16.peg.
- ATP + Ammonium + UTP -> ADP + CTP + 2 H+ + phosphate in the cytosol. CTP Synthase (NH3) (EC 6.3.4.2), encoded by U3K_RS15135.
- Cytidine + UTP -> CMP + H+ + UDP in the cytosol. UTPcytidine 5-phosphotransferase (EC 2.7.1.48), encoded by U3K_RS12460.
- Reduced thioredoxin + UTP -> dUTP + H2O + Oxidized thioredoxin in the cytosol. ribonucleoside-triphosphate reductase (UTP) (EC 1.17.4.2), encoded by U3K_RS17525.
- AMP + dUTP <-> ADP + dUDP in the cytosol. adenylate kinase (dUTP), encoded by 1158699.3.2244_17.peg.
- ATP + dUDP <-> ADP + dUTP in the cytosol. Nucleoside-Diphosphate Kinase (ATP:dUDP) (EC 2.7.4.6), encoded by U3K_RS11510.
- AMP + UTP <-> ADP + UDP in the cytosol. Uridine triphosphate:AMP phosphotransferase (EC 2.7.4.10), encoded by 1158699.3.2244_17.peg.
- AMP + H2O -> Adenosine + phosphate in the cytosol. 5-Nucleotidase (AMP) (EC 3.1.3.5), encoded by U3K_RS18125.
- Adenosine + phosphate <-> Adenine + alpha-D-Ribose 1-phosphate in the cytosol. Purine-Nucleoside Phosphorylase (Adenosine) (EC 2.4.2.1), encoded by U3K_RS04725 or U3K_RS15190.
- phosphate + xanthosine <-> alpha-D-Ribose 1-phosphate + Xanthine in the cytosol. Purine-Nucleoside Phosphorylase (Xanthosine) (EC 2.4.2.-, 2.4.2.1), encoded by U3K_RS04725 or U3K_RS15190.
- ADP + Reduced thioredoxin -> dADP + H2O + Oxidized thioredoxin in the cytosol. Ribonucleoside-Diphosphate Reductase (ADP) (EC 1.17.4.1), encoded by U3K_RS07585 and U3K_RS07580 and U3K_RS07590.
- AMP + dATP <-> ADP + dADP in the cytosol. adenylate kinase (dATP), encoded by 1158699.3.2244_17.peg.
- dATP + GMP <-> dADP + GDP in the cytosol. guanylate kinase (GMPdATP) (EC 2.7.4.8), encoded by U3K_RS09940.
- ATP + dADP <-> ADP + dATP in the cytosol. Nucleoside-Diphosphate Kinase (ATP:dADP) (EC 2.7.4.6), encoded by U3K_RS11510.
- ATP + dAMP(2-) <-> ADP + dADP in the cytosol. ATP:AMP Phosphotransferase Ec:2.7.4.11, encoded by U3K_RS15635.
- GDP + Reduced thioredoxin -> dGDP + H2O + Oxidized thioredoxin in the cytosol. Ribonucleoside-Diphosphate Reductase (GDP) (EC 1.17.4.1), encoded by U3K_RS07580 and U3K_RS07590 and U3K_RS07585.
- AMP + dGTP <-> ADP + dGDP in the cytosol. adenylate kinase (dGTP), encoded by 1158699.3.2244_17.peg.
- ATP + dGMP <-> ADP + dGDP in the cytosol. Deoxyguanylate Kinase (dGMP:ATP) (EC 2.7.4.12, 2.7.4.13, 2.7.4.8), encoded by U3K_RS09940.
- ATP + dGDP <-> ADP + dGTP in the cytosol. Nucleoside-Diphosphate Kinase (ATP:dGDP) (EC 2.7.4.6), encoded by U3K_RS11510.
- Reduced thioredoxin + UDP -> dUDP + H2O + Oxidized thioredoxin in the cytosol. Ribonucleoside-Diphosphate Reductase (UDP) (EC 1.17.4.1), encoded by U3K_RS07585 and U3K_RS07590 and U3K_RS07580.
- ATP + Reduced thioredoxin -> dATP + H2O + Oxidized thioredoxin in the cytosol. ribonucleoside-triphosphate reductase (ATP) (EC 1.17.4.2), encoded by U3K_RS17525.
- GTP + Reduced thioredoxin -> dGTP + H2O + Oxidized thioredoxin in the cytosol. ribonucleoside-triphosphate reductase (GTP) (EC 1.17.4.2), encoded by U3K_RS17525.
- ATP + Thymidine -> ADP + dTMP + H+ in the cytosol. Thymidine Kinase (ATP:Thymidine) (EC 2.7.1.145, 2.7.1.21), encoded by U3K_RS15095.
- ATP + UMP -> ADP + UDP in the cytosol. uridylate kinase (UMP) (EC 2.7.4.22), no gene assigned.
- L-aspartate + GTP + IMP -> N6-(1,2-Dicarboxyethyl)-AMP + GDP + 2 H+ + phosphate in the cytosol. Adenylosuccinate Synthase (EC 6.3.4.4), encoded by 1158699.3.2740.peg.
- Cytidine + ITP(3-) -> CMP + H+ + IDP(3-) in the cytosol. ITPcytidine 5-phosphotransferase (EC 2.7.4.14), encoded by U3K_RS11550.
- ATP + IDP(3-) <-> ADP + ITP(3-) in the cytosol. Nucleoside-Diphosphate Kinase (ATP:IDP) (EC 2.7.4.6), encoded by U3K_RS11510.
- ATP + 2-deoxyadenosine -> ADP + dAMP(2-) + H+ in the cytosol. Deoxyadenosine Kinase (EC 2.7.1.145, 2.7.1.74, 2.7.1.76), encoded by (U3K_RS06725 or U3K_RS06730) and (U3K_RS06725 or U3K_RS06730).
- dAMP(2-) + H2O -> 2-deoxyadenosine + phosphate in the cytosol. 5-Nucleotidase (dAMP) (EC 3.1.3.5, 3.1.3.89), encoded by U3K_RS18125.
- ATP + GMP <-> ADP + GDP in the cytosol. Guanylate Kinase (GMP:ATP) (EC 2.7.4.8), encoded by U3K_RS09940.
- GMP + 2 H+ + NADPH -> IMP + NADP+ + Ammonium in the cytosol. GMP Reductase (EC 1.7.1.7), encoded by 1158699.3.1314.peg.
- H2O + IMP + NAD+ -> H+ + NADH + Xanthosine 5-phosphate in the cytosol. IMP Dehydrogenase (EC 1.1.1.205), encoded by 1158699.3.337_21.peg.
- ATP + L-glutamine + H2O + Xanthosine 5-phosphate -> AMP + L-glutamate + GMP + 2 H+ + Diphosphate in the cytosol. GMP Synthase (EC 6.3.5.2), encoded by 1158699.3.336_17.peg.
- GMP + H2O -> Guanosine + phosphate in the cytosol. 5-Nucleotidase (GMP) (EC 3.1.3.5), encoded by U3K_RS18125.
- Guanosine + H2O -> Guanine + D-ribose in the cytosol. Guanosine ribohydrolase (EC 3.2.2.1), encoded by U3K_RS05250.
- H2O + Xanthosine 5-phosphate -> phosphate + xanthosine in the cytosol. 5-Nucleotidase (XMP) (EC 3.1.3.5), encoded by U3K_RS18125.
- H2O + xanthosine -> D-ribose + Xanthine in the cytosol. Xanthosine hydrolase (EC 3.2.2.8), encoded by U3K_RS05250.
- dGMP + H2O -> Deoxyguanosine + phosphate in the cytosol. 5-Nucleotidase (dGMP) (EC 3.1.3.5, 3.1.3.89), encoded by U3K_RS18125.
- ATP + Deoxyguanosine -> ADP + dGMP + H+ in the cytosol. ATP:Deoxyguanosine 5-Phosphotransferase (EC 2.7.1.113), encoded by (U3K_RS06730 or U3K_RS06725) and (U3K_RS06725 or U3K_RS06730).

Genes: U3K_RS04770, U3K_RS08935, 1158699.3.2244_17.peg, U3K_RS15635, U3K_RS08835, U3K_RS11910, 1158699.3.2740.peg, U3K_RS15135, U3K_RS12460, U3K_RS11550, U3K_RS06725, U3K_RS06730, U3K_RS09940, U3K_RS06295, U3K_RS15095, U3K_RS04725, U3K_RS15190, U3K_RS15180, 1158699.3.1314.peg, 1158699.3.336_17.peg, U3K_RS05250, 1158699.3.337_21.peg, U3K_RS11510, 1158699.3.1443_16.peg, U3K_RS18125, U3K_RS07585, U3K_RS07580, U3K_RS07590, U3K_RS17525, 1158699.3.1402_20.peg